One subsystem of ecModel_batch (SysBioChalmers/EnzymeConstrained_humanModels), a genome-scale metabolic model of Homo sapiens: 47 reactions and 23 genes.

1. (No1)
   2 H+ [peroxisome] + 2 NADPH [peroxisome] + palmitoyl-CoA [peroxisome] + 1.292e-06 prot_Q8WVX9 [extracellular] -> CoA [peroxisome] + hexadecanol [peroxisome] + 2 NADP+ [peroxisome]
   Genes: FAR1

2. (arm)
   2-acyl-1-alkyl-sn-glycero-3-phosphate + H2O -> pmet_HMR_7598  (cytosol)
   Genes: PLPP1 or LPIN2 or PLPPR2 or PLPPR3 or LPIN3 or LPIN1 or PLPP2 or PLPP5 or PLPP3 or PLPP4

3. (No1)
   7.8468e-07 prot_O14494 [extracellular] + pmet_HMR_7598 [cytosol] -> 1-alkyl-2-acylglycerol [cytosol] + Pi [cytosol]
   Genes: PLPP1

4. (arm)
   1-alkyl-2-acylglycerol + CDP-choline -> pmet_HMR_7600  (cytosol)
   Genes: CHPT1 or CEPT1

5. (No1)
   0.99562 prot_Q8WUD6 [extracellular] + pmet_HMR_7600 [cytosol] -> 1-radyl-2-acyl-sn-glycero-3-phosphocholine [cytosol] + CMP [cytosol]
   Genes: CHPT1

6. (arm)
   1-radyl-2-acyl-sn-glycero-3-phosphocholine + H2O -> pmet_HMR_7615  (cytosol)
   Genes: PLA2G4C or PLA2G12A or JMJD7-PLA2G4B or PLAAT3 or PLA2G6 or PLA2G4B

7. (No1)
   1.3275e-08 prot_Q9UP65 [extracellular] + pmet_HMR_7615 [cytosol] -> 1-organyl-2-lyso-sn-glycero-3-phosphocholine [cytosol] + fatty acid-LD-TG2 pool [cytosol]
   Genes: PLA2G4C

8. (arm)
   1-organyl-2-lyso-sn-glycero-3-phosphocholine + acyl-CoA-LD-TG2 pool -> pmet_HMR_7614  (cytosol)
   Genes: LPCAT3 or LPCAT1 or LPCAT4

9. (No1)
   0.00038389 prot_Q6P1A2 [extracellular] + pmet_HMR_7614 [cytosol] -> 1-radyl-2-acyl-sn-glycero-3-phosphocholine [cytosol] + CoA [cytosol]
   Genes: LPCAT3

10. (No2)
   0.00038389 prot_Q8NF37 [extracellular] + pmet_HMR_7614 [cytosol] -> 1-radyl-2-acyl-sn-glycero-3-phosphocholine [cytosol] + CoA [cytosol]
   Genes: LPCAT1

11. (No3)
   0.00038389 prot_Q643R3 [extracellular] + pmet_HMR_7614 [cytosol] -> 1-radyl-2-acyl-sn-glycero-3-phosphocholine [cytosol] + CoA [cytosol]
   Genes: LPCAT4

12. (No2)
   1.3275e-08 prot_Q9BZM1 [extracellular] + pmet_HMR_7615 [cytosol] -> 1-organyl-2-lyso-sn-glycero-3-phosphocholine [cytosol] + fatty acid-LD-TG2 pool [cytosol]
   Genes: PLA2G12A

13. (No3)
   0.00025253 prot_P53816 [extracellular] + pmet_HMR_7615 [cytosol] -> 1-organyl-2-lyso-sn-glycero-3-phosphocholine [cytosol] + fatty acid-LD-TG2 pool [cytosol]
   Genes: PLAAT3

14. (No4)
   1.3275e-08 prot_O60733 [extracellular] + pmet_HMR_7615 [cytosol] -> 1-organyl-2-lyso-sn-glycero-3-phosphocholine [cytosol] + fatty acid-LD-TG2 pool [cytosol]
   Genes: PLA2G6

15. (No5)
   1.3275e-08 prot_P0C869 [extracellular] + pmet_HMR_7615 [cytosol] -> 1-organyl-2-lyso-sn-glycero-3-phosphocholine [cytosol] + fatty acid-LD-TG2 pool [cytosol]
   Genes: PLA2G4B

16. (No2)
   0.0046975 prot_Q9Y6K0 [extracellular] + pmet_HMR_7600 [cytosol] -> 1-radyl-2-acyl-sn-glycero-3-phosphocholine [cytosol] + CMP [cytosol]
   Genes: CEPT1

17. (No2)
   7.8468e-07 prot_Q92539 [extracellular] + pmet_HMR_7598 [cytosol] -> 1-alkyl-2-acylglycerol [cytosol] + Pi [cytosol]
   Genes: LPIN2

18. (No3)
   7.8468e-07 prot_Q96GM1 [extracellular] + pmet_HMR_7598 [cytosol] -> 1-alkyl-2-acylglycerol [cytosol] + Pi [cytosol]
   Genes: PLPPR2

19. (No4)
   7.8468e-07 prot_Q6T4P5 [extracellular] + pmet_HMR_7598 [cytosol] -> 1-alkyl-2-acylglycerol [cytosol] + Pi [cytosol]
   Genes: PLPPR3

20. (No5)
   7.8468e-07 prot_Q9BQK8 [extracellular] + pmet_HMR_7598 [cytosol] -> 1-alkyl-2-acylglycerol [cytosol] + Pi [cytosol]
   Genes: LPIN3

21. (No6)
   7.8468e-07 prot_Q14693 [extracellular] + pmet_HMR_7598 [cytosol] -> 1-alkyl-2-acylglycerol [cytosol] + Pi [cytosol]
   Genes: LPIN1

22. (No7)
   7.8468e-07 prot_O43688 [extracellular] + pmet_HMR_7598 [cytosol] -> 1-alkyl-2-acylglycerol [cytosol] + Pi [cytosol]
   Genes: PLPP2

23. (No8)
   7.8468e-07 prot_Q8NEB5 [extracellular] + pmet_HMR_7598 [cytosol] -> 1-alkyl-2-acylglycerol [cytosol] + Pi [cytosol]
   Genes: PLPP5

24. (No9)
   7.8468e-07 prot_O14495 [extracellular] + pmet_HMR_7598 [cytosol] -> 1-alkyl-2-acylglycerol [cytosol] + Pi [cytosol]
   Genes: PLPP3

25. (No10)
   7.8468e-07 prot_Q5VZY2 [extracellular] + pmet_HMR_7598 [cytosol] -> 1-alkyl-2-acylglycerol [cytosol] + Pi [cytosol]
   Genes: PLPP4

26. (arm)
   1-(1-alkenyl)-sn-glycero-3-phosphoethanolamine + acyl-CoA-LD-TG2 pool -> pmet_HMR_7602  (cytosol)
   Genes: LPCAT3 or LPCAT1 or LPCAT4

27. (No1)
   0.00038389 prot_Q6P1A2 [extracellular] + pmet_HMR_7602 [cytosol] -> CoA [cytosol] + O-1-alk-1-enyl-2-acyl-sn-glycero-3-phosphoethanolamine [cytosol]
   Genes: LPCAT3

28. (arm)
   H2O + O-1-alk-1-enyl-2-acyl-sn-glycero-3-phosphoethanolamine -> pmet_HMR_7603  (cytosol)
   Genes: PLA2G4C or PLA2G12A or JMJD7-PLA2G4B or PLAAT3 or PLA2G6 or PLA2G4B

29. (No1)
   1.3275e-08 prot_Q9UP65 [extracellular] + pmet_HMR_7603 [cytosol] -> 1-(1-alkenyl)-sn-glycero-3-phosphoethanolamine [cytosol] + fatty acid-LD-TG2 pool [cytosol]
   Genes: PLA2G4C

30. (No2)
   1.3275e-08 prot_Q9BZM1 [extracellular] + pmet_HMR_7603 [cytosol] -> 1-(1-alkenyl)-sn-glycero-3-phosphoethanolamine [cytosol] + fatty acid-LD-TG2 pool [cytosol]
   Genes: PLA2G12A

31. (No3)
   0.00025253 prot_P53816 [extracellular] + pmet_HMR_7603 [cytosol] -> 1-(1-alkenyl)-sn-glycero-3-phosphoethanolamine [cytosol] + fatty acid-LD-TG2 pool [cytosol]
   Genes: PLAAT3

32. (No4)
   1.3275e-08 prot_O60733 [extracellular] + pmet_HMR_7603 [cytosol] -> 1-(1-alkenyl)-sn-glycero-3-phosphoethanolamine [cytosol] + fatty acid-LD-TG2 pool [cytosol]
   Genes: PLA2G6

33. (No5)
   1.3275e-08 prot_P0C869 [extracellular] + pmet_HMR_7603 [cytosol] -> 1-(1-alkenyl)-sn-glycero-3-phosphoethanolamine [cytosol] + fatty acid-LD-TG2 pool [cytosol]
   Genes: PLA2G4B

34. (reversible) (arm)
   CMP + O-1-alk-1-enyl-2-acyl-sn-glycero-3-phosphoethanolamine -> pmet_HMR_7604_REV  (cytosol)
   Genes: CEPT1 or SELENOI

35. (reversible) (No1)
   0.0046975 prot_Q9Y6K0 [extracellular] + pmet_HMR_7604_REV [cytosol] -> 1-alkenyl-2-acylglycerol [cytosol] + CDP-ethanolamine [cytosol]
   Genes: CEPT1

36. (arm)
   1-alkenyl-2-acylglycerol + CDP-ethanolamine -> pmet_HMR_7604  (cytosol)
   Genes: CEPT1 or SELENOI

37. (No1)
   0.0046975 prot_Q9Y6K0 [extracellular] + pmet_HMR_7604 [cytosol] -> CMP [cytosol] + O-1-alk-1-enyl-2-acyl-sn-glycero-3-phosphoethanolamine [cytosol]
   Genes: CEPT1

38. (No2)
   0.0046975 prot_Q9C0D9 [extracellular] + pmet_HMR_7604 [cytosol] -> CMP [cytosol] + O-1-alk-1-enyl-2-acyl-sn-glycero-3-phosphoethanolamine [cytosol]
   Genes: SELENOI

39. (reversible) (No2)
   0.0046975 prot_Q9C0D9 [extracellular] + pmet_HMR_7604_REV [cytosol] -> 1-alkenyl-2-acylglycerol [cytosol] + CDP-ethanolamine [cytosol]
   Genes: SELENOI

40. (No2)
   0.00038389 prot_Q8NF37 [extracellular] + pmet_HMR_7602 [cytosol] -> CoA [cytosol] + O-1-alk-1-enyl-2-acyl-sn-glycero-3-phosphoethanolamine [cytosol]
   Genes: LPCAT1

41. (No3)
   0.00038389 prot_Q643R3 [extracellular] + pmet_HMR_7602 [cytosol] -> CoA [cytosol] + O-1-alk-1-enyl-2-acyl-sn-glycero-3-phosphoethanolamine [cytosol]
   Genes: LPCAT4

42. (arm)
   1-alkyl-2-acetyl-sn-glycerol + CDP-choline -> pmet_HMR_7610  (cytosol)
   Genes: CHPT1 or CEPT1

43. (No1)
   0.99562 prot_Q8WUD6 [extracellular] + pmet_HMR_7610 [cytosol] -> 2-acetyl-1-alkyl-sn-glycero-3-phosphocholine [cytosol] + CMP [cytosol]
   Genes: CHPT1

44. (reversible) (arm)
   2-acetyl-1-alkyl-sn-glycero-3-phosphocholine + CMP -> pmet_HMR_7610_REV  (cytosol)
   Genes: CHPT1 or CEPT1

45. (reversible) (No1)
   0.99562 prot_Q8WUD6 [extracellular] + pmet_HMR_7610_REV [cytosol] -> 1-alkyl-2-acetyl-sn-glycerol [cytosol] + CDP-choline [cytosol]
   Genes: CHPT1

46. (reversible) (No2)
   0.0046975 prot_Q9Y6K0 [extracellular] + pmet_HMR_7610_REV [cytosol] -> 1-alkyl-2-acetyl-sn-glycerol [cytosol] + CDP-choline [cytosol]
   Genes: CEPT1

47. (No2)
   0.0046975 prot_Q9Y6K0 [extracellular] + pmet_HMR_7610 [cytosol] -> 2-acetyl-1-alkyl-sn-glycero-3-phosphocholine [cytosol] + CMP [cytosol]
   Genes: CEPT1

Genes: FAR1, PLPP1, LPIN2, PLPPR2, PLPPR3, LPIN3, LPIN1, PLPP2, PLPP5, PLPP3, PLPP4, CHPT1, CEPT1, LPCAT3, LPCAT1, LPCAT4, PLA2G4C, PLA2G12A, JMJD7-PLA2G4B, PLAAT3, PLA2G6, PLA2G4B, SELENOI

Subsystem: Ether lipid metabolism